Biotin metabolism in Escherichia coli 94 0618
Subsystem of AGORA2 Escherichia coli 94 0618, a genome-scale metabolic model of Escherichia coli 94 0618, version 2.01. It holds 19 reactions and 13 genes.

reaction | equation | compartment | EC | gene rule | PMID
AOXSr: 8-amino-7-oxononanoate synthase | L-alanine + H+ + Pimeloyl-CoA <-> 8-Amino-7-oxononanoate + CO2 + CoA | cytosol | 2.3.1.47 | - | -
AMAOTr: adenosylmethionine-8-amino-7-oxononanoate transaminase | 8-Amino-7-oxononanoate + S-Adenosyl-L-methionine <-> S-Adenosyl-4-methylthio-2-oxobutanoate + 7,8-Diaminononanoate | cytosol | 2.6.1.62 | 1005405.3.980.peg | -
DBTS: dethiobiotin synthase | ATP + CO2 + 7,8-Diaminononanoate -> ADP + Dethiobiotin + 3 H+ + phosphate | cytosol | 6.3.3.3 | 1005405.3.2167.peg or 1005405.3.984.peg | -
BTS4: Biotin synthase | S-Adenosyl-L-methionine + Dethiobiotin + Sulfur -> Biotin + 5-Deoxyadenosine + H+ + L-methionine | cytosol | 2.8.1.6 | 1005405.3.981.peg | -
BAAH: Biotin-amide amidohydrolase | Biotin amide + H2O <-> Biotin + Ammonium | cytosol | - | WP_001301638.1 or BD84_RS02180 | -
BSORx: Biotin sulfoxide reductase | d-biotin d-sulfoxide + H+ + NADH -> Biotin + H2O + NAD+ | cytosol | 1.-.-.- | BD84_RS04345 or WP_000185340.1 | -
BSORy: Biotin sulfoxide reductase | d-biotin d-sulfoxide + H+ + NADPH -> Biotin + H2O + NADP+ | cytosol | 1.-.-.- | BD84_RS04345 or WP_000185340.1 | -
BTNCLi: biotin-carboxyl-carrier-protein:carbon-dioxide ligase (ADP-forming) | Holocarboxylase (biotin covalent bound to Lys residue of apoC) + ATP + Bicarbonate -> ADP + Carboxybiotin-carboxyl-carrier protein + H+ + phosphate | cytosol | - | (BD84_RS02110 and BD84_RS05880 and unknown gene and BD84_RS05885) or WP_000815575.1 | -
BTND1: Biotinidase (Biotin) | Biocytin + H2O -> Biotin + L-lysine | cytosol | 3.5.1.12 | WP_001301638.1 or BD84_RS02180 | -
MALCOAMT: Malonyl-CoA methyltransferase BioC | S-Adenosyl-L-methionine + Malonyl-CoA -> S-Adenosyl-L-homocysteine + Malonyl-CoA methyl ester | cytosol | 2.1.1.197 | - | -
MALCOACD: Malonyl-CoA condensation catalyzed by FabH | H+ + Malonyl-[acyl-carrier protein] + Malonyl-CoA methyl ester -> 3-ketoglutaryl-ACP methyl ester + CO2 + CoA | cytosol | - | - | -
3OAACPR1: 3-ketoacyl-ACP-reductase (FabG) | 3-ketoglutaryl-ACP methyl ester + H+ + NADPH -> 3-hydroxyglutaryl-ACP methyl ester + NADP+ | cytosol | - | - | -
3HACPR1: 3-hydroxyacyl-ACP-dehydratase (FabZ) | 3-hydroxyglutaryl-ACP methyl ester -> Enoylglutaryl-ACP methyl ester + H2O | cytosol | - | - | -
EACPR1: Enoyl-ACP-reductase (FabI) | Enoylglutaryl-ACP methyl ester + H+ + NADPH -> Glutaryl-ACP methyl ester + NADP+ | cytosol | - | - | -
GACPCD: Glutaryl-ACP condensation catalyzed by FabB or FabF | Glutaryl-ACP methyl ester + H+ + Malonyl-[acyl-carrier protein] -> 3-ketopimeloyl-ACP methyl ester + acyl carrier protein + CO2 | cytosol | - | - | -
3OAACPR2: 3-ketoacyl-ACP-reductase (FabG) | 3-ketopimeloyl-ACP methyl ester + H+ + NADPH -> 3-hydroxypimeloyl-ACP methyl ester + NADP+ | cytosol | - | - | -
3HACPR2: 3-hydroxyacyl-ACP-dehydratase (FabZ) | 3-hydroxypimeloyl-ACP methyl ester -> Enoylpimeloyl-ACP methyl ester + H2O | cytosol | - | - | -
EACPR2: Enoyl-ACP-reductase (FabI) | Enoylpimeloyl-ACP methyl ester + H+ + NADPH -> NADP+ + Pimeloyl-ACP methyl ester | cytosol | - | - | -
PMACPME: Cleavage of ester from pimeloyl-ACP methyl ester (BioH) | H2O + Pimeloyl-ACP methyl ester -> H+ + methanol + Pimeloyl-ACP | cytosol | 3.1.1.85 | 1005405.3.4180_4.peg | -

Genes: 1005405.3.980.peg, WP_001301638.1, BD84_RS02180, BD84_RS04345, WP_000185340.1, BD84_RS02110, BD84_RS05880, BD84_RS05885, WP_000815575.1, 1005405.3.981.peg, 1005405.3.2167.peg, 1005405.3.984.peg, 1005405.3.4180_4.peg